Central Metabolism in an organism or community that the file does not name
Subsystem of NT5024 (franciscozorrilla/melanie_screen_GEMs), a genome-scale metabolic model of an organism or community that the file does not name. It holds 3 reactions and 3 genes.
The model file names no subsystems; reactions are grouped by the subsystem or pathway that their identifiers have in BiGG, VMH, KEGG or MetaCyc, so a group may be only a fragment of its pathway.

1. Fumarate reductase / succinate dehydrogenase (irreversible) (periplasmic, membrane potential dissipating)
   Menaquinone 8 [cytosol] + Succinate [cytosol] + 2 H+ [periplasm] => Fumarate [cytosol] + 2 H+ [cytosol] + Menaquinol 8 [cytosol]
   Genes: NZ_CP089331_1_78

2. 2-ketoglutarate ferredoxin oxidoreductase
   2-Oxoglutarate + CoA + Ferredoxin (oxidized form 4:2) => CO2 + H+ + Succinyl-CoA + Ferredoxin (reduced form 4:2)  (cytosol)
   Genes: NZ_CP089331_1_1590

3. Pyruvate,phosphate dikinase., EC 2.7.9.1
   ATP + Phosphate + Pyruvate => AMP + H+ + Phosphoenolpyruvate + Diphosphate  (cytosol)
   Genes: NZ_CP089331_1_1315